One subsystem of AGORA2 Acinetobacter baumannii Canada BC1, a genome-scale metabolic model of Acinetobacter baumannii Canada BC1, version 2.01: 8 reactions and 5 genes.

1. DUTP Diphosphatase, EC 3.6.1.-, 3.6.1.23, 3.6.1.9
   dUTP + H2O → dUMP + H+ + Diphosphate  (cytosol)
   Genes: ACINCANBC1_RS20280

2. 5-Nucleotidase (dUMP), EC 3.1.3.5, 3.1.3.89
   dUMP + H2O → Deoxyuridine + phosphate  (cytosol)
   Genes: ACINCANBC1_RS18360 or (ACINCANBC1_RS20970 or ACINCANBC1_RS18170)

3. 5-Nucleotidase (dCMP), EC 3.1.3.5, 3.1.3.89
   dCMP + H2O → Deoxycytidine + phosphate  (cytosol)
   Genes: ACINCANBC1_RS18360

4. 5-Nucleotidase (CMP), EC 3.1.3.5, 3.1.3.91
   CMP + H2O → Cytidine + phosphate  (cytosol)
   Genes: ACINCANBC1_RS18360

5. pyrimidine nucleoside phosphorylase cytosine, EC 2.4.2.2
   cytosine + alpha-D-Ribose 1-phosphate ⇌ Cytidine + phosphate  (cytosol)

6. 5-Nucleotidase (dTMP), EC 3.1.3.35, 3.1.3.5, 3.1.3.89
   dTMP + H2O → phosphate + Thymidine  (cytosol)
   Genes: ACINCANBC1_RS18360

7. P1,P4-Bis(5-nucleosyl)-tetraphosphate nucleotidohydrolase, EC 3.6.1.17
   H2O + P1,P4-Bis(5-uridyl) tetraphosphate; UppppU ⇌ 2 H+ + UMP + UTP  (cytosol)
   Genes: ACINCANBC1_RS18785

8. 5-Nucleotidase (UMP), EC 3.1.3.5
   H2O + UMP → phosphate + Uridine  (cytosol)
   Genes: ACINCANBC1_RS18360

Genes: ACINCANBC1_RS20280, ACINCANBC1_RS18360, ACINCANBC1_RS20970, ACINCANBC1_RS18170, ACINCANBC1_RS18785

Subsystem: Pyrimidine catabolism